Path2Models BMID000000140584: Reactions with no subsystem (part 21 of 27)
Organism: Clostridium botulinum BKT015925
572 reactions and 12364 genes.

reaction | equation | compartment | EC | gene rule | PMID
(continued) or MetaCyc_GHKW_2_MONOMER_2055 or MetaCyc_GHKW_2_MONOMER_2056 or MetaCyc_GHKW_2_MONOMER_2057 or MetaCyc_GHKW_2_MONOMER_2058 or MetaCyc_GHKW_2_MONOMER_2059 or MetaCyc_GHKW_2_MONOMER_2060 or MetaCyc_GHKW_2_MONOMER_2061 or MetaCyc_GHKW_2_MONOMER_2062 or MetaCyc_GHKW_2_MONOMER_2063 or MetaCyc_GHKW_2_MONOMER_2064 or MetaCyc_GHKW_2_MONOMER_2065 or MetaCyc_GHKW_2_MONOMER_2066 or MetaCyc_GHKW_2_MONOMER_2067 or MetaCyc_GHKW_2_MONOMER_2068 or MetaCyc_GHKW_2_MONOMER_2069 or MetaCyc_GHKW_2_MONOMER_2070 or MetaCyc_GHKW_2_MONOMER_2071 or MetaCyc_GHKW_2_MONOMER_2072 or MetaCyc_GHKW_2_MONOMER_2073 or MetaCyc_GHKW_2_MONOMER_2074 or MetaCyc_GHKW_2_MONOMER_2075 or MetaCyc_GHKW_2_MONOMER_2076 or MetaCyc_GHKW_2_MONOMER_2077 or MetaCyc_GHKW_2_MONOMER_2078 or MetaCyc_GHKW_2_MONOMER_2079 or MetaCyc_GHKW_2_MONOMER_2080 or MetaCyc_GHKW_2_MONOMER_2081 or MetaCyc_GHKW_2_MONOMER_2082 or MetaCyc_GHKW_2_MONOMER_2083 or MetaCyc_GHKW_2_MONOMER_2084 or MetaCyc_GHKW_2_MONOMER_2085 or MetaCyc_GHKW_2_MONOMER_2086 or MetaCyc_GHKW_2_MONOMER_2087 or MetaCyc_GHKW_2_MONOMER_2088 or MetaCyc_GHKW_2_MONOMER_2089 or MetaCyc_GHKW_2_MONOMER_2090 or MetaCyc_GHKW_2_MONOMER_2091 or MetaCyc_GHKW_2_MONOMER_2092 or MetaCyc_GHKW_2_MONOMER_2093 or MetaCyc_GHKW_2_MONOMER_2094 or MetaCyc_GHKW_2_MONOMER_2095 or MetaCyc_GHKW_2_MONOMER_2096 or MetaCyc_GHKW_2_MONOMER_2097 or MetaCyc_GHKW_2_MONOMER_2098 or MetaCyc_GHKW_2_MONOMER_2099 or MetaCyc_GHKW_2_MONOMER_2100 or MetaCyc_GHKW_2_MONOMER_2101 or MetaCyc_GHKW_2_MONOMER_2102 or MetaCyc_GHKW_2_MONOMER_2103 or MetaCyc_GHKW_2_MONOMER_2104 or MetaCyc_GHKW_2_MONOMER_2105 or MetaCyc_GHKW_2_MONOMER_2106 or MetaCyc_GHKW_2_MONOMER_2107 or MetaCyc_GHKW_2_MONOMER_2108 or MetaCyc_GHKW_2_MONOMER_2109 or MetaCyc_GHKW_2_MONOMER_2110 or MetaCyc_GHKW_2_MONOMER_2111 or MetaCyc_GHKW_2_MONOMER_2112 or MetaCyc_GHKW_2_MONOMER_2113 or MetaCyc_GHKW_2_MONOMER_2114 or MetaCyc_GHKW_2_MONOMER_2115 or MetaCyc_GHKW_2_MONOMER_2116 or MetaCyc_GHKW_2_MONOMER_2117 or MetaCyc_GHKW_2_MONOMER_2118 or MetaCyc_GHKW_2_MONOMER_2119 or MetaCyc_GHKW_2_MONOMER_2120 or MetaCyc_GHKW_2_MONOMER_2121 or MetaCyc_GHKW_2_MONOMER_2122 or MetaCyc_GHKW_2_MONOMER_2123 or MetaCyc_GHKW_2_MONOMER_2124 or MetaCyc_GHKW_2_MONOMER_2125 or MetaCyc_GHKW_2_MONOMER_2126 or MetaCyc_GHKW_2_MONOMER_2127 or MetaCyc_GHKW_2_MONOMER_2128 or MetaCyc_GHKW_2_MONOMER_2129 or MetaCyc_GHKW_2_MONOMER_2130 or MetaCyc_GHKW_2_MONOMER_2131 or MetaCyc_GHKW_2_MONOMER_2132 or MetaCyc_GHKW_2_MONOMER_2133 or MetaCyc_GHKW_2_MONOMER_2134 or MetaCyc_GHKW_2_MONOMER_2135 or MetaCyc_GHKW_2_MONOMER_2136 or MetaCyc_GHKW_2_MONOMER_2137 or MetaCyc_GHKW_2_MONOMER_2138 or MetaCyc_GHKW_2_MONOMER_2139 or MetaCyc_GHKW_2_MONOMER_2140 or MetaCyc_GHKW_2_MONOMER_2141 or MetaCyc_GHKW_2_MONOMER_2142 or MetaCyc_GHKW_2_MONOMER_2143 or MetaCyc_GHKW_2_MONOMER_2144 or MetaCyc_GHKW_2_MONOMER_2145 or MetaCyc_GHKW_2_MONOMER_2146 or MetaCyc_GHKW_2_MONOMER_2147 or MetaCyc_GHKW_2_MONOMER_2148 or MetaCyc_GHKW_2_MONOMER_2149 or MetaCyc_GHKW_2_MONOMER_2150 or MetaCyc_GHKW_2_MONOMER_2151 or MetaCyc_GHKW_2_MONOMER_2152 or MetaCyc_GHKW_2_MONOMER_2153 or MetaCyc_GHKW_2_MONOMER_2154 or MetaCyc_GHKW_2_MONOMER_2155 or MetaCyc_GHKW_2_MONOMER_2156 or MetaCyc_GHKW_2_MONOMER_2157 or MetaCyc_GHKW_2_MONOMER_2158 or MetaCyc_GHKW_2_MONOMER_2159 or MetaCyc_GHKW_2_MONOMER_2160 or MetaCyc_GHKW_2_MONOMER_2161 or MetaCyc_GHKW_2_MONOMER_2162 or MetaCyc_GHKW_2_MONOMER_2163 or MetaCyc_GHKW_2_MONOMER_2164 or MetaCyc_GHKW_2_MONOMER_2165 or MetaCyc_GHKW_2_MONOMER_2166 or MetaCyc_GHKW_2_MONOMER_2167 or MetaCyc_GHKW_2_MONOMER_2168 or MetaCyc_GHKW_2_MONOMER_2169 or MetaCyc_GHKW_2_MONOMER_2170 or MetaCyc_GHKW_2_MONOMER_2171 or MetaCyc_GHKW_2_MONOMER_2172 or MetaCyc_GHKW_2_MONOMER_2173 or MetaCyc_GHKW_2_MONOMER_2174 or MetaCyc_GHKW_2_MONOMER_2175 or MetaCyc_GHKW_2_MONOMER_2176 or MetaCyc_GHKW_2_MONOMER_2177 or MetaCyc_GHKW_2_MONOMER_2178 or MetaCyc_GHKW_2_MONOMER_2179 or MetaCyc_GHKW_2_MONOMER_2180 or MetaCyc_GHKW_2_MONOMER_2181 or MetaCyc_GHKW_2_MONOMER_2182 or MetaCyc_GHKW_2_MONOMER_2183 or MetaCyc_GHKW_2_MONOMER_2184 or MetaCyc_GHKW_2_MONOMER_2185 or MetaCyc_GHKW_2_MONOMER_2186 or MetaCyc_GHKW_2_MONOMER_2187 or MetaCyc_GHKW_2_MONOMER_2188 or MetaCyc_GHKW_2_MONOMER_2189 or MetaCyc_GHKW_2_MONOMER_2190 or MetaCyc_GHKW_2_MONOMER_2191 or MetaCyc_GHKW_2_MONOMER_2192 or MetaCyc_GHKW_2_MONOMER_2193 or MetaCyc_GHKW_2_MONOMER_2194 or MetaCyc_GHKW_2_MONOMER_2195 or MetaCyc_GHKW_2_MONOMER_2196 or MetaCyc_GHKW_2_MONOMER_2197 or MetaCyc_GHKW_2_MONOMER_2198 or MetaCyc_GHKW_2_MONOMER_2199 or MetaCyc_GHKW_2_MONOMER_2200 or MetaCyc_GHKW_2_MONOMER_2201 or MetaCyc_GHKW_2_MONOMER_2202 or MetaCyc_GHKW_2_MONOMER_2203 or MetaCyc_GHKW_2_MONOMER_2204 or MetaCyc_GHKW_2_MONOMER_2205 or MetaCyc_GHKW_2_MONOMER_2206 or MetaCyc_GHKW_2_MONOMER_2207 or MetaCyc_GHKW_2_MONOMER_2208 or MetaCyc_GHKW_2_MONOMER_2209 or MetaCyc_GHKW_2_MONOMER_2210 or MetaCyc_GHKW_2_MONOMER_2211 or MetaCyc_GHKW_2_MONOMER_2212 or MetaCyc_GHKW_2_MONOMER_2213 or MetaCyc_GHKW_2_MONOMER_2214 or MetaCyc_GHKW_2_MONOMER_2215 or MetaCyc_GHKW_2_MONOMER_2216 or MetaCyc_GHKW_2_MONOMER_2217 or MetaCyc_GHKW_2_MONOMER_2218 or MetaCyc_GHKW_2_MONOMER_2219 or MetaCyc_GHKW_2_MONOMER_2220 or MetaCyc_GHKW_2_MONOMER_2221 or MetaCyc_GHKW_2_MONOMER_2222 or MetaCyc_GHKW_2_MONOMER_2223 or MetaCyc_GHKW_2_MONOMER_2224 or MetaCyc_GHKW_2_MONOMER_2225 or MetaCyc_GHKW_2_MONOMER_2226 or MetaCyc_GHKW_2_MONOMER_2227 or MetaCyc_GHKW_2_MONOMER_2228 or MetaCyc_GHKW_2_MONOMER_2229 or MetaCyc_GHKW_2_MONOMER_2230 or MetaCyc_GHKW_2_MONOMER_2231 or MetaCyc_GHKW_2_MONOMER_2232 or MetaCyc_GHKW_2_MONOMER_2233 or MetaCyc_GHKW_2_MONOMER_2234 or MetaCyc_GHKW_2_MONOMER_2235 or MetaCyc_GHKW_2_MONOMER_2236 or MetaCyc_GHKW_2_MONOMER_2237 or MetaCyc_GHKW_2_MONOMER_2238 or MetaCyc_GHKW_2_MONOMER_2239 or MetaCyc_GHKW_2_MONOMER_2240 or MetaCyc_GHKW_2_MONOMER_2241 or MetaCyc_GHKW_2_MONOMER_2242 or MetaCyc_GHKW_2_MONOMER_2243 or MetaCyc_GHKW_2_MONOMER_2244 or MetaCyc_GHKW_2_MONOMER_2245 or MetaCyc_GHKW_2_MONOMER_2246 or MetaCyc_GHKW_2_MONOMER_2247 or MetaCyc_GHKW_2_MONOMER_2248 or MetaCyc_GHKW_2_MONOMER_2249 or MetaCyc_GHKW_2_MONOMER_2250 or MetaCyc_GHKW_2_MONOMER_2251 or MetaCyc_GHKW_2_MONOMER_2252 or MetaCyc_GHKW_2_MONOMER_2253 or MetaCyc_GHKW_2_MONOMER_2254 or MetaCyc_GHKW_2_MONOMER_2255 or MetaCyc_GHKW_2_MONOMER_2256 or MetaCyc_GHKW_2_MONOMER_2257 or MetaCyc_GHKW_2_MONOMER_2258 or MetaCyc_GHKW_2_MONOMER_2259 or MetaCyc_GHKW_2_MONOMER_2260 or MetaCyc_GHKW_2_MONOMER_2261 or MetaCyc_GHKW_2_MONOMER_2262 or MetaCyc_GHKW_2_MONOMER_2263 or MetaCyc_GHKW_2_MONOMER_2264 or MetaCyc_GHKW_2_MONOMER_2265 or MetaCyc_GHKW_2_MONOMER_2266 or MetaCyc_GHKW_2_MONOMER_2267 or MetaCyc_GHKW_2_MONOMER_2268 or MetaCyc_GHKW_2_MONOMER_2269 or MetaCyc_GHKW_2_MONOMER_2270 or MetaCyc_GHKW_2_MONOMER_2271 or MetaCyc_GHKW_2_MONOMER_2272 or MetaCyc_GHKW_2_MONOMER_2273 or MetaCyc_GHKW_2_MONOMER_2274 or MetaCyc_GHKW_2_MONOMER_2275 or MetaCyc_GHKW_2_MONOMER_2276 or MetaCyc_GHKW_2_MONOMER_2277 or MetaCyc_GHKW_2_MONOMER_2278 or MetaCyc_GHKW_2_MONOMER_2279 or MetaCyc_GHKW_2_MONOMER_2280 or MetaCyc_GHKW_2_MONOMER_2281 or MetaCyc_GHKW_2_MONOMER_2282 or MetaCyc_GHKW_2_MONOMER_2283 or MetaCyc_GHKW_2_MONOMER_2284 or MetaCyc_GHKW_2_MONOMER_2285 or MetaCyc_GHKW_2_MONOMER_2286 or MetaCyc_GHKW_2_MONOMER_2287 or MetaCyc_GHKW_2_MONOMER_2288 or MetaCyc_GHKW_2_MONOMER_2289 or MetaCyc_GHKW_2_MONOMER_2290 or MetaCyc_GHKW_2_MONOMER_2291 or MetaCyc_GHKW_2_MONOMER_2292 or MetaCyc_GHKW_2_MONOMER_2293 or MetaCyc_GHKW_2_MONOMER_2294 or MetaCyc_GHKW_2_MONOMER_2295 or MetaCyc_GHKW_2_MONOMER_2296 or MetaCyc_GHKW_2_MONOMER_2297 or MetaCyc_GHKW_2_MONOMER_2298 or MetaCyc_GHKW_2_MONOMER_2299 or MetaCyc_GHKW_2_MONOMER_2300 or MetaCyc_GHKW_2_MONOMER_2301 or MetaCyc_GHKW_2_MONOMER_2302 or MetaCyc_GHKW_2_MONOMER_2303 or MetaCyc_GHKW_2_MONOMER_2304 or MetaCyc_GHKW_2_MONOMER_2305 or MetaCyc_GHKW_2_MONOMER_2306 or MetaCyc_GHKW_2_MONOMER_2307 or MetaCyc_GHKW_2_MONOMER_2308 or MetaCyc_GHKW_2_MONOMER_2309 or MetaCyc_GHKW_2_MONOMER_2310 or MetaCyc_GHKW_2_MONOMER_2311 or MetaCyc_GHKW_2_MONOMER_2312 or MetaCyc_GHKW_2_MONOMER_2313 or MetaCyc_GHKW_2_MONOMER_2314 or MetaCyc_GHKW_2_MONOMER_2315 or MetaCyc_GHKW_2_MONOMER_2316 or MetaCyc_GHKW_2_MONOMER_2317 or MetaCyc_GHKW_2_MONOMER_2318 or MetaCyc_GHKW_2_MONOMER_2319 or MetaCyc_GHKW_2_MONOMER_2320 or MetaCyc_GHKW_2_MONOMER_2321 or MetaCyc_GHKW_2_MONOMER_2322 or MetaCyc_GHKW_2_MONOMER_2323 or MetaCyc_GHKW_2_MONOMER_2324 or MetaCyc_GHKW_2_MONOMER_2325 or MetaCyc_GHKW_2_MONOMER_2326 or MetaCyc_GHKW_2_MONOMER_2327 or MetaCyc_GHKW_2_MONOMER_2328 or MetaCyc_GHKW_2_MONOMER_2329 or MetaCyc_GHKW_2_MONOMER_2330 or MetaCyc_GHKW_2_MONOMER_2331 or MetaCyc_GHKW_2_MONOMER_2332 or MetaCyc_GHKW_2_MONOMER_2333 or MetaCyc_GHKW_2_MONOMER_2334 or MetaCyc_GHKW_2_MONOMER_2335 or MetaCyc_GHKW_2_MONOMER_2336 or MetaCyc_GHKW_2_MONOMER_2337 or MetaCyc_GHKW_2_MONOMER_2338 or MetaCyc_GHKW_2_MONOMER_2339 or MetaCyc_GHKW_2_MONOMER_2340 or MetaCyc_GHKW_2_MONOMER_2341 or MetaCyc_GHKW_2_MONOMER_2342 or MetaCyc_GHKW_2_MONOMER_2343 or MetaCyc_GHKW_2_MONOMER_2344 or MetaCyc_GHKW_2_MONOMER_2345 or MetaCyc_GHKW_2_MONOMER_2346 or MetaCyc_GHKW_2_MONOMER_2347 or MetaCyc_GHKW_2_MONOMER_2348 or MetaCyc_GHKW_2_MONOMER_2349 or MetaCyc_GHKW_2_MONOMER_2350 or MetaCyc_GHKW_2_MONOMER_2351 or MetaCyc_GHKW_2_MONOMER_2352 or MetaCyc_GHKW_2_MONOMER_2353 or MetaCyc_GHKW_2_MONOMER_2354 or MetaCyc_GHKW_2_MONOMER_2355 or MetaCyc_GHKW_2_MONOMER_2356 or MetaCyc_GHKW_2_MONOMER_2357 or MetaCyc_GHKW_2_MONOMER_2358 or MetaCyc_GHKW_2_MONOMER_2359 or MetaCyc_GHKW_2_MONOMER_2360 or MetaCyc_GHKW_2_MONOMER_2361 or MetaCyc_GHKW_2_MONOMER_2362 or MetaCyc_GHKW_2_MONOMER_2363 or MetaCyc_GHKW_2_MONOMER_2364 or MetaCyc_GHKW_2_MONOMER_2365 or MetaCyc_GHKW_2_MONOMER_2366 or MetaCyc_GHKW_2_MONOMER_2367 or MetaCyc_GHKW_2_MONOMER_2368 or MetaCyc_GHKW_2_MONOMER_2369 or MetaCyc_GHKW_2_MONOMER_2370 or MetaCyc_GHKW_2_MONOMER_2371 or MetaCyc_GHKW_2_MONOMER_2372 or MetaCyc_GHKW_2_MONOMER_2373 or MetaCyc_GHKW_2_MONOMER_2374 or MetaCyc_GHKW_2_MONOMER_2375 or MetaCyc_GHKW_2_MONOMER_2376 or MetaCyc_GHKW_2_MONOMER_2377 or MetaCyc_GHKW_2_MONOMER_2378 or MetaCyc_GHKW_2_MONOMER_2379 or MetaCyc_GHKW_2_MONOMER_2380 or MetaCyc_GHKW_2_MONOMER_2381 or MetaCyc_GHKW_2_MONOMER_2382 or MetaCyc_GHKW_2_MONOMER_2383 or MetaCyc_GHKW_2_MONOMER_2384 or MetaCyc_GHKW_2_MONOMER_2385 or MetaCyc_GHKW_2_MONOMER_2386 or MetaCyc_GHKW_2_MONOMER_2387 or MetaCyc_GHKW_2_MONOMER_2388 or MetaCyc_GHKW_2_MONOMER_2389 or MetaCyc_GHKW_2_MONOMER_2390 or MetaCyc_GHKW_2_MONOMER_2391 or MetaCyc_GHKW_2_MONOMER_2392 or MetaCyc_GHKW_2_MONOMER_2393 or MetaCyc_GHKW_2_MONOMER_2394 or MetaCyc_GHKW_2_MONOMER_2395 or MetaCyc_GHKW_2_MONOMER_2396 or MetaCyc_GHKW_2_MONOMER_2397 or MetaCyc_GHKW_2_MONOMER_2398 or MetaCyc_GHKW_2_MONOMER_2399 or MetaCyc_GHKW_2_MONOMER_2400 or MetaCyc_GHKW_2_MONOMER_2401 or MetaCyc_GHKW_2_MONOMER_2402 or MetaCyc_GHKW_2_MONOMER_2403 or MetaCyc_GHKW_2_MONOMER_2404 or MetaCyc_GHKW_2_MONOMER_2405 or MetaCyc_GHKW_2_MONOMER_2406 or MetaCyc_GHKW_2_MONOMER_2407 or MetaCyc_GHKW_2_MONOMER_2408 or MetaCyc_GHKW_2_MONOMER_2409 or MetaCyc_GHKW_2_MONOMER_2410 or MetaCyc_GHKW_2_MONOMER_2411 or MetaCyc_GHKW_2_MONOMER_2412 or MetaCyc_GHKW_2_MONOMER_2413 or MetaCyc_GHKW_2_MONOMER_2414 or MetaCyc_GHKW_2_MONOMER_2415 or MetaCyc_GHKW_2_MONOMER_2416 or MetaCyc_GHKW_2_MONOMER_2417 or MetaCyc_GHKW_2_MONOMER_2418 or MetaCyc_GHKW_2_MONOMER_2419 or MetaCyc_GHKW_2_MONOMER_2420 or MetaCyc_GHKW_2_MONOMER_2421 or MetaCyc_GHKW_2_MONOMER_2422 or MetaCyc_GHKW_2_MONOMER_2423 or MetaCyc_GHKW_2_MONOMER_2424 or MetaCyc_GHKW_2_MONOMER_2425 or MetaCyc_GHKW_2_MONOMER_2426 or MetaCyc_GHKW_2_MONOMER_2427 or MetaCyc_GHKW_2_MONOMER_2428 or MetaCyc_GHKW_2_MONOMER_2429 or MetaCyc_GHKW_2_MONOMER_2430 or MetaCyc_GHKW_2_MONOMER_2431 or MetaCyc_GHKW_2_MONOMER_2432 or MetaCyc_GHKW_2_MONOMER_2433 or MetaCyc_GHKW_2_MONOMER_2434 or MetaCyc_GHKW_2_MONOMER_2435 or MetaCyc_GHKW_2_MONOMER_2436 or MetaCyc_GHKW_2_MONOMER_2437 or MetaCyc_GHKW_2_MONOMER_2438 or MetaCyc_GHKW_2_MONOMER_2439 or MetaCyc_GHKW_2_MONOMER_2440 or MetaCyc_GHKW_2_MONOMER_2441 or MetaCyc_GHKW_2_MONOMER_2442 or MetaCyc_GHKW_2_MONOMER_2443 or MetaCyc_GHKW_2_MONOMER_2444 or MetaCyc_GHKW_2_MONOMER_2445 or MetaCyc_GHKW_2_MONOMER_2446 or MetaCyc_GHKW_2_MONOMER_2447 or MetaCyc_GHKW_2_MONOMER_2448 or MetaCyc_GHKW_2_MONOMER_2449 or MetaCyc_GHKW_2_MONOMER_2450 or MetaCyc_GHKW_2_MONOMER_2451 or MetaCyc_GHKW_2_MONOMER_2452 or MetaCyc_GHKW_2_MONOMER_2453 or MetaCyc_GHKW_2_MONOMER_2454 or MetaCyc_GHKW_2_MONOMER_2455 or MetaCyc_GHKW_2_MONOMER_2456 or MetaCyc_GHKW_2_MONOMER_2457 or MetaCyc_GHKW_2_MONOMER_2458 or MetaCyc_GHKW_2_MONOMER_2459 or MetaCyc_GHKW_2_MONOMER_2460 or MetaCyc_GHKW_2_MONOMER_2461 or MetaCyc_GHKW_2_MONOMER_2462 or MetaCyc_GHKW_2_MONOMER_2463 or MetaCyc_GHKW_2_MONOMER_2464 or MetaCyc_GHKW_2_MONOMER_2465 or MetaCyc_GHKW_2_MONOMER_2466 or MetaCyc_GHKW_2_MONOMER_2467 or MetaCyc_GHKW_2_MONOMER_2468 or MetaCyc_GHKW_2_MONOMER_2469 or MetaCyc_GHKW_2_MONOMER_2470 or MetaCyc_GHKW_2_MONOMER_2471 or MetaCyc_GHKW_2_MONOMER_2472 or MetaCyc_GHKW_2_MONOMER_2473 or MetaCyc_GHKW_2_MONOMER_2474 or MetaCyc_GHKW_2_MONOMER_2475 or MetaCyc_GHKW_2_MONOMER_2476 or MetaCyc_GHKW_2_MONOMER_2477 or MetaCyc_GHKW_2_MONOMER_2478 or MetaCyc_GHKW_2_MONOMER_2479 or MetaCyc_GHKW_2_MONOMER_2480 or MetaCyc_GHKW_2_MONOMER_2481 or MetaCyc_GHKW_2_MONOMER_2482 or MetaCyc_GHKW_2_MONOMER_2483 or MetaCyc_GHKW_2_MONOMER_2484 or MetaCyc_GHKW_2_MONOMER_2485 or MetaCyc_GHKW_2_MONOMER_2486 or MetaCyc_GHKW_2_MONOMER_2487 or MetaCyc_GHKW_2_MONOMER_2488 or MetaCyc_GHKW_2_MONOMER_2489 or MetaCyc_GHKW_2_MONOMER_2490 or MetaCyc_GHKW_2_MONOMER_2491 or MetaCyc_GHKW_2_MONOMER_2492 or MetaCyc_GHKW_2_MONOMER_2493 or MetaCyc_GHKW_2_MONOMER_2494 or MetaCyc_GHKW_2_MONOMER_2495 or MetaCyc_GHKW_2_MONOMER_2496 or MetaCyc_GHKW_2_MONOMER_2497 or MetaCyc_GHKW_2_MONOMER_2498 or MetaCyc_GHKW_2_MONOMER_2499 or MetaCyc_GHKW_2_MONOMER_2500 or MetaCyc_GHKW_2_MONOMER_2501 or MetaCyc_GHKW_2_MONOMER_2502 or MetaCyc_GHKW_2_MONOMER_2503 or MetaCyc_GHKW_2_MONOMER_2504 or MetaCyc_GHKW_2_MONOMER_2505 or MetaCyc_GHKW_2_MONOMER_2506 or MetaCyc_GHKW_2_MONOMER_2507 or MetaCyc_GHKW_2_MONOMER_2508 or MetaCyc_GHKW_2_MONOMER_2509 or MetaCyc_GHKW_2_MONOMER_2510 or MetaCyc_GHKW_2_MONOMER_2511 or MetaCyc_GHKW_2_MONOMER_2512 or MetaCyc_GHKW_2_MONOMER_2513 or MetaCyc_GHKW_2_MONOMER_2514 or MetaCyc_GHKW_2_MONOMER_2515 or MetaCyc_GHKW_2_MONOMER_2516 or MetaCyc_GHKW_2_MONOMER_2517 or MetaCyc_GHKW_2_MONOMER_2518 or MetaCyc_GHKW_2_MONOMER_2519 or MetaCyc_GHKW_2_MONOMER_2520 or MetaCyc_GHKW_2_MONOMER_2521 or MetaCyc_GHKW_2_MONOMER_2522 or MetaCyc_GHKW_2_MONOMER_2523 or MetaCyc_GHKW_2_MONOMER_2524 or MetaCyc_GHKW_2_MONOMER_2525 or MetaCyc_GHKW_2_MONOMER_2526 or MetaCyc_GHKW_2_MONOMER_2527 or MetaCyc_GHKW_2_MONOMER_2528 or MetaCyc_GHKW_2_MONOMER_2529 or MetaCyc_GHKW_2_MONOMER_2530 or MetaCyc_GHKW_2_MONOMER_2531 or MetaCyc_GHKW_2_MONOMER_2532 or MetaCyc_GHKW_2_MONOMER_2533 or MetaCyc_GHKW_2_MONOMER_2534 or MetaCyc_GHKW_2_MONOMER_2535 or MetaCyc_GHKW_2_MONOMER_2536 or MetaCyc_GHKW_2_MONOMER_2537 or MetaCyc_GHKW_2_MONOMER_2538 or MetaCyc_GHKW_2_MONOMER_2539 or MetaCyc_GHKW_2_MONOMER_2540 or MetaCyc_GHKW_2_MONOMER_2541 or MetaCyc_GHKW_2_MONOMER_2542 or MetaCyc_GHKW_2_MONOMER_2543 or MetaCyc_GHKW_2_MONOMER_2544 or MetaCyc_GHKW_2_MONOMER_2545 or MetaCyc_GHKW_2_MONOMER_2546 or MetaCyc_GHKW_2_MONOMER_2547 or MetaCyc_GHKW_2_MONOMER_2548 or MetaCyc_GHKW_2_MONOMER_2549 or MetaCyc_GHKW_2_MONOMER_2550 or MetaCyc_GHKW_2_MONOMER_2551 or MetaCyc_GHKW_2_MONOMER_2552 or MetaCyc_GHKW_2_MONOMER_2553 or MetaCyc_GHKW_2_MONOMER_2554 or MetaCyc_GHKW_2_MONOMER_2555 or MetaCyc_GHKW_2_MONOMER_2556 or MetaCyc_GHKW_2_MONOMER_2557 or MetaCyc_GHKW_2_MONOMER_2558 or MetaCyc_GHKW_2_MONOMER_2559 or MetaCyc_GHKW_2_MONOMER_2560 or MetaCyc_GHKW_2_MONOMER_2561 or MetaCyc_GHKW_2_MONOMER_2562 or MetaCyc_GHKW_2_MONOMER_2563 or MetaCyc_GHKW_2_MONOMER_2564 or MetaCyc_GHKW_2_MONOMER_2565 or MetaCyc_GHKW_2_MONOMER_2566 or MetaCyc_GHKW_2_MONOMER_2567 or MetaCyc_GHKW_2_MONOMER_2568 or MetaCyc_GHKW_2_MONOMER_2569 or MetaCyc_GHKW_2_MONOMER_2570 or MetaCyc_GHKW_2_MONOMER_2571 or MetaCyc_GHKW_2_MONOMER_2572 or MetaCyc_GHKW_2_MONOMER_2573 or MetaCyc_GHKW_2_MONOMER_2574 or MetaCyc_GHKW_2_MONOMER_2575 or MetaCyc_GHKW_2_MONOMER_2576 or MetaCyc_GHKW_2_MONOMER_2577 or MetaCyc_GHKW_2_MONOMER_2578 or MetaCyc_GHKW_2_MONOMER_2579 or MetaCyc_GHKW_2_MONOMER_2580 or MetaCyc_GHKW_2_MONOMER_2581 or MetaCyc_GHKW_2_MONOMER_2582 or MetaCyc_GHKW_2_MONOMER_2583 or MetaCyc_GHKW_2_MONOMER_2584 or MetaCyc_GHKW_2_MONOMER_2585 or MetaCyc_GHKW_2_MONOMER_2586 or MetaCyc_GHKW_2_MONOMER_2587 or MetaCyc_GHKW_2_MONOMER_2588 or MetaCyc_GHKW_2_MONOMER_2589 or MetaCyc_GHKW_2_MONOMER_2590 or MetaCyc_GHKW_2_MONOMER_2591 or MetaCyc_GHKW_2_MONOMER_2592 or MetaCyc_GHKW_2_MONOMER_2593 or MetaCyc_GHKW_2_MONOMER_2594 or MetaCyc_GHKW_2_MONOMER_2595 or MetaCyc_GHKW_2_MONOMER_2596 or MetaCyc_GHKW_2_MONOMER_2597 or MetaCyc_GHKW_2_MONOMER_2598 or MetaCyc_GHKW_2_MONOMER_2599 or MetaCyc_GHKW_2_MONOMER_2600 or MetaCyc_GHKW_2_MONOMER_2601 or MetaCyc_GHKW_2_MONOMER_2602 or MetaCyc_GHKW_2_MONOMER_2603 or MetaCyc_GHKW_2_MONOMER_2604 or MetaCyc_GHKW_2_MONOMER_2605 or MetaCyc_GHKW_2_MONOMER_2606 or MetaCyc_GHKW_2_MONOMER_2607 or MetaCyc_GHKW_2_MONOMER_2608 or MetaCyc_GHKW_2_MONOMER_2609 or MetaCyc_GHKW_2_MONOMER_2610 or MetaCyc_GHKW_2_MONOMER_2611 or MetaCyc_GHKW_2_MONOMER_2612 or MetaCyc_GHKW_2_MONOMER_2613 or MetaCyc_GHKW_2_MONOMER_2614 or MetaCyc_GHKW_2_MONOMER_2615 or MetaCyc_GHKW_2_MONOMER_2616 or MetaCyc_GHKW_2_MONOMER_2617 or MetaCyc_GHKW_2_MONOMER_2618 or MetaCyc_GHKW_2_MONOMER_2619 or MetaCyc_GHKW_2_MONOMER_2620 or MetaCyc_GHKW_2_MONOMER_2621 or MetaCyc_GHKW_2_MONOMER_2622 or MetaCyc_GHKW_2_MONOMER_2623 or MetaCyc_GHKW_2_MONOMER_2624 or MetaCyc_GHKW_2_MONOMER_2625 or MetaCyc_GHKW_2_MONOMER_2626 or MetaCyc_GHKW_2_MONOMER_2627 or MetaCyc_GHKW_2_MONOMER_2628 or MetaCyc_GHKW_2_MONOMER_2629 or MetaCyc_GHKW_2_MONOMER_2630 or MetaCyc_GHKW_2_MONOMER_2631 or MetaCyc_GHKW_2_MONOMER_2632 or MetaCyc_GHKW_2_MONOMER_2633 or MetaCyc_GHKW_2_MONOMER_2634 or MetaCyc_GHKW_2_MONOMER_2635 or MetaCyc_GHKW_2_MONOMER_2636 or MetaCyc_GHKW_2_MONOMER_2637 or MetaCyc_GHKW_2_MONOMER_2638 or MetaCyc_GHKW_2_MONOMER_2639 or MetaCyc_GHKW_2_MONOMER_2640 or MetaCyc_GHKW_2_MONOMER_2641 or MetaCyc_GHKW_2_MONOMER_2642 or MetaCyc_GHKW_2_MONOMER_2643 or MetaCyc_GHKW_2_MONOMER_2644 or MetaCyc_GHKW_2_MONOMER_2645 or MetaCyc_GHKW_2_MONOMER_2646 or MetaCyc_GHKW_2_MONOMER_2647 or MetaCyc_GHKW_2_MONOMER_2648 or MetaCyc_GHKW_2_MONOMER_2649 or MetaCyc_GHKW_2_MONOMER_2650 or MetaCyc_GHKW_2_MONOMER_2651 or MetaCyc_GHKW_2_MONOMER_2652 or MetaCyc_GHKW_2_MONOMER_2653 or MetaCyc_GHKW_2_MONOMER_2654 or MetaCyc_GHKW_2_MONOMER_2655 or MetaCyc_GHKW_2_MONOMER_2656 or MetaCyc_GHKW_2_MONOMER_2657 or MetaCyc_GHKW_2_MONOMER_2658 or MetaCyc_GHKW_2_MONOMER_2659 or MetaCyc_GHKW_2_MONOMER_2660 or MetaCyc_GHKW_2_MONOMER_2661 or MetaCyc_GHKW_2_MONOMER_2662 or MetaCyc_GHKW_2_MONOMER_2663 or MetaCyc_GHKW_2_MONOMER_2664 or MetaCyc_GHKW_2_MONOMER_2665 or MetaCyc_GHKW_2_MONOMER_2666 or MetaCyc_GHKW_2_MONOMER_2667 or MetaCyc_GHKW_2_MONOMER_2668 or MetaCyc_GHKW_2_MONOMER_2669 or MetaCyc_GHKW_2_MONOMER_2670 or MetaCyc_GHKW_2_MONOMER_2671 or MetaCyc_GHKW_2_MONOMER_2672 or MetaCyc_GHKW_2_MONOMER_2673 or MetaCyc_GHKW_2_MONOMER_2674 or MetaCyc_GHKW_2_MONOMER_2675 or MetaCyc_GHKW_2_MONOMER_2676 or MetaCyc_GHKW_2_MONOMER_2677 or MetaCyc_GHKW_2_MONOMER_2678 or MetaCyc_GHKW_2_MONOMER_2679 or MetaCyc_GHKW_2_MONOMER_2680 or MetaCyc_GHKW_2_MONOMER_2681 or MetaCyc_GHKW_2_MONOMER_2682 or MetaCyc_GHKW_2_MONOMER_2683 or MetaCyc_GHKW_2_MONOMER_2684 or MetaCyc_GHKW_2_MONOMER_2685 or MetaCyc_GHKW_2_MONOMER_2686 or MetaCyc_GHKW_2_MONOMER_2687 or MetaCyc_GHKW_2_MONOMER_2688 or MetaCyc_GHKW_2_MONOMER_2689 or MetaCyc_GHKW_2_MONOMER_2690 or MetaCyc_GHKW_2_MONOMER_2691 or MetaCyc_GHKW_2_MONOMER_2692 or MetaCyc_GHKW_2_MONOMER_2693 or MetaCyc_GHKW_2_MONOMER_2694 or MetaCyc_GHKW_2_MONOMER_2695 or MetaCyc_GHKW_2_MONOMER_2696 or MetaCyc_GHKW_2_MONOMER_2697 or MetaCyc_GHKW_2_MONOMER_2698
(continued) or MetaCyc_GHKW_2_MONOMER_2699 or MetaCyc_GHKW_2_MONOMER_2700 or MetaCyc_GHKW_2_MONOMER_2701 or MetaCyc_GHKW_2_MONOMER_2702 or MetaCyc_GHKW_2_MONOMER_2703 or MetaCyc_GHKW_2_MONOMER_2704 or MetaCyc_GHKW_2_MONOMER_2705 or MetaCyc_GHKW_2_MONOMER_2706 or MetaCyc_GHKW_2_MONOMER_2707 or MetaCyc_GHKW_2_MONOMER_2708 or MetaCyc_GHKW_2_MONOMER_2709 or MetaCyc_GHKW_2_MONOMER_2710 or MetaCyc_GHKW_2_MONOMER_2711 or MetaCyc_GHKW_2_MONOMER_2712 or MetaCyc_GHKW_2_MONOMER_2713 or MetaCyc_GHKW_2_MONOMER_2714 or MetaCyc_GHKW_2_MONOMER_2715 or MetaCyc_GHKW_2_MONOMER_2716 or MetaCyc_GHKW_2_MONOMER_2717 or MetaCyc_GHKW_2_MONOMER_2718 or MetaCyc_GHKW_2_MONOMER_2719 or MetaCyc_GHKW_2_MONOMER_2720 or MetaCyc_GHKW_2_MONOMER_2721 or MetaCyc_GHKW_2_MONOMER_2722 or MetaCyc_GHKW_2_MONOMER_2723 or MetaCyc_GHKW_2_MONOMER_2724 or MetaCyc_GHKW_2_MONOMER_2725 or MetaCyc_GHKW_2_MONOMER_2726 or MetaCyc_GHKW_2_MONOMER_2727 or MetaCyc_GHKW_2_MONOMER_2728 or MetaCyc_GHKW_2_MONOMER_2729 or MetaCyc_GHKW_2_MONOMER_2730 or MetaCyc_GHKW_2_MONOMER_2731 or MetaCyc_GHKW_2_MONOMER_2732 or MetaCyc_GHKW_2_MONOMER_2733 or MetaCyc_GHKW_2_MONOMER_2734 or MetaCyc_GHKW_2_MONOMER_2735 or MetaCyc_GHKW_2_MONOMER_2736 or MetaCyc_GHKW_2_MONOMER_2737 or MetaCyc_GHKW_2_MONOMER_2738 or MetaCyc_GHKW_2_MONOMER_2739 or MetaCyc_GHKW_2_MONOMER_2740 or MetaCyc_GHKW_2_MONOMER_2741 or MetaCyc_GHKW_2_MONOMER_2742 or MetaCyc_GHKW_2_MONOMER_2743 or MetaCyc_GHKW_2_MONOMER_2744 or MetaCyc_GHKW_2_MONOMER_2745 or MetaCyc_GHKW_2_MONOMER_2746 or MetaCyc_GHKW_2_MONOMER_2747 or MetaCyc_GHKW_2_MONOMER_2748 or MetaCyc_GHKW_2_MONOMER_2749 or MetaCyc_GHKW_2_MONOMER_2750 or MetaCyc_GHKW_2_MONOMER_2751 or MetaCyc_GHKW_2_MONOMER_2752 or MetaCyc_GHKW_2_MONOMER_2753 or MetaCyc_GHKW_2_MONOMER_2754 or MetaCyc_GHKW_2_MONOMER_2755 or MetaCyc_GHKW_2_MONOMER_2756 or MetaCyc_GHKW_2_MONOMER_2757 or MetaCyc_GHKW_2_MONOMER_2758 or MetaCyc_GHKW_2_MONOMER_2759 or MetaCyc_GHKW_2_MONOMER_2760 or MetaCyc_GHKW_2_MONOMER_2761 or MetaCyc_GHKW_2_MONOMER_2762 or MetaCyc_GHKW_2_MONOMER_2763 or MetaCyc_GHKW_2_MONOMER_2764 or MetaCyc_GHKW_2_MONOMER_2765 or MetaCyc_GHKW_2_MONOMER_2766 or MetaCyc_GHKW_2_MONOMER_2767 or MetaCyc_GHKW_2_MONOMER_2768 or MetaCyc_GHKW_2_MONOMER_2769 or MetaCyc_GHKW_2_MONOMER_2770 or MetaCyc_GHKW_2_MONOMER_2771 or MetaCyc_GHKW_2_MONOMER_2772 or MetaCyc_GHKW_2_MONOMER_2773 or MetaCyc_GHKW_2_MONOMER_2774 or MetaCyc_GHKW_2_MONOMER_2775 or MetaCyc_GHKW_2_MONOMER_2776 or MetaCyc_GHKW_2_MONOMER_2777 or MetaCyc_GHKW_2_MONOMER_2778 or MetaCyc_GHKW_2_MONOMER_2779 or MetaCyc_GHKW_2_MONOMER_2780 or MetaCyc_GHKW_2_MONOMER_2781 or MetaCyc_GHKW_2_MONOMER_2782 or MetaCyc_GHKW_2_MONOMER_2783 or MetaCyc_GHKW_2_MONOMER_2784 or MetaCyc_GHKW_2_MONOMER_2785 or MetaCyc_GHKW_2_MONOMER_2786 or MetaCyc_GHKW_2_MONOMER_2787 or MetaCyc_GHKW_2_MONOMER_2788 or MetaCyc_GHKW_2_MONOMER_2789 or MetaCyc_GHKW_2_MONOMER_2790 or MetaCyc_GHKW_2_MONOMER_2791 or MetaCyc_GHKW_2_MONOMER_2792 or MetaCyc_GHKW_2_MONOMER_2793 or MetaCyc_GHKW_2_MONOMER_2794 or MetaCyc_GHKW_2_MONOMER_2795 or MetaCyc_GHKW_2_MONOMER_2796 or MetaCyc_GHKW_2_MONOMER_2797 or MetaCyc_GHKW_2_MONOMER_2798 or MetaCyc_GHKW_2_MONOMER_2799 or MetaCyc_GHKW_2_MONOMER_2800 or MetaCyc_GHKW_2_MONOMER_2801 or MetaCyc_GHKW_2_MONOMER_2802 or MetaCyc_GHKW_2_MONOMER_2803 or MetaCyc_GHKW_2_MONOMER_2804 or MetaCyc_GHKW_2_MONOMER_2805 or MetaCyc_GHKW_2_MONOMER_2806 or MetaCyc_GHKW_2_MONOMER_2807 or MetaCyc_GHKW_2_MONOMER_2808 or MetaCyc_GHKW_2_MONOMER_2809 or MetaCyc_GHKW_2_MONOMER_2810 or MetaCyc_GHKW_2_MONOMER_2811 or MetaCyc_GHKW_2_MONOMER_2812 or MetaCyc_GHKW_2_MONOMER_2813 or MetaCyc_GHKW_2_MONOMER_2814 or MetaCyc_GHKW_2_MONOMER_2815 or MetaCyc_GHKW_2_MONOMER_2816 or MetaCyc_GHKW_2_MONOMER_2817 or MetaCyc_GHKW_2_MONOMER_2818 or MetaCyc_GHKW_2_MONOMER_2819 or MetaCyc_GHKW_2_MONOMER_2820 or MetaCyc_GHKW_2_MONOMER_2821 or MetaCyc_GHKW_2_MONOMER_2822 or MetaCyc_GHKW_2_MONOMER_2823 or MetaCyc_GHKW_2_MONOMER_2824 or MetaCyc_GHKW_2_MONOMER_2825 or MetaCyc_GHKW_2_MONOMER_2826 or MetaCyc_GHKW_2_MONOMER_2827 or MetaCyc_GHKW_2_MONOMER_2828 or MetaCyc_GHKW_2_MONOMER_2829 or MetaCyc_GHKW_2_MONOMER_2830 or MetaCyc_GHKW_2_MONOMER_2831 or MetaCyc_GHKW_2_MONOMER_2832 or MetaCyc_GHKW_2_MONOMER_2833 or MetaCyc_GHKW_2_MONOMER_2834 or MetaCyc_GHKW_2_MONOMER_2835 or MetaCyc_GHKW_2_MONOMER_2836 or MetaCyc_GHKW_2_MONOMER_2837 or MetaCyc_GHKW_2_MONOMER_2838 or MetaCyc_GHKW_2_MONOMER_2839 or MetaCyc_GHKW_2_MONOMER_2840 or MetaCyc_GHKW_2_MONOMER_2841 or MetaCyc_GHKW_2_MONOMER_2842 or MetaCyc_GHKW_2_MONOMER_2843 or MetaCyc_GHKW_2_MONOMER_2844 or MetaCyc_GHKW_2_MONOMER_2845 or MetaCyc_GHKW_2_MONOMER_2846 or MetaCyc_GHKW_2_MONOMER_2847 or MetaCyc_GHKW_2_MONOMER_2848 or MetaCyc_GHKW_2_MONOMER_2849 or MetaCyc_GHKW_2_MONOMER_2850 or MetaCyc_GHKW_2_MONOMER_2851 or MetaCyc_GHKW_2_MONOMER_2852 or MetaCyc_GHKW_2_MONOMER_2853 or MetaCyc_GHKW_2_MONOMER_2854 or MetaCyc_GHKW_2_MONOMER_2855 or MetaCyc_GHKW_2_MONOMER_2856 or MetaCyc_GHKW_2_MONOMER_2857 or MetaCyc_GHKW_2_MONOMER_2858 or MetaCyc_GHKW_2_MONOMER_2859 or MetaCyc_GHKW_2_MONOMER_2860 or MetaCyc_GHKW_2_MONOMER_2861 or MetaCyc_GHKW_2_MONOMER_2862 or MetaCyc_GHKW_2_MONOMER_2863 or MetaCyc_GHKW_2_MONOMER_2864 or MetaCyc_GHKW_2_MONOMER_2865 or MetaCyc_GHKW_2_MONOMER_2866 or MetaCyc_GHKW_2_MONOMER_2867 or MetaCyc_GHKW_2_MONOMER_2868 or MetaCyc_GHKW_2_MONOMER_2869 or MetaCyc_GHKW_2_MONOMER_2870 or MetaCyc_GHKW_2_MONOMER_2871 or MetaCyc_GHKW_2_MONOMER_2872 or MetaCyc_GHKW_2_MONOMER_2873 or MetaCyc_GHKW_2_MONOMER_2874 or MetaCyc_GHKW_2_MONOMER_2875 or MetaCyc_GHKW_2_MONOMER_2876 or MetaCyc_GHKW_2_MONOMER_2877 or MetaCyc_GHKW_2_MONOMER_2878 or MetaCyc_GHKW_2_MONOMER_2879 or MetaCyc_GHKW_2_MONOMER_2880 or MetaCyc_GHKW_2_MONOMER_2881 or MetaCyc_GHKW_2_MONOMER_2882 or MetaCyc_GHKW_2_MONOMER_2883 or MetaCyc_GHKW_2_MONOMER_2884 or MetaCyc_GHKW_2_MONOMER_2885 or MetaCyc_GHKW_2_MONOMER_2886 or MetaCyc_GHKW_2_MONOMER_2887 or MetaCyc_GHKW_2_MONOMER_2888 or MetaCyc_GHKW_2_MONOMER_2889 or MetaCyc_GHKW_2_MONOMER_2890 or MetaCyc_GHKW_2_MONOMER_2891 or MetaCyc_GHKW_2_MONOMER_2892 or MetaCyc_GHKW_2_MONOMER_2893 or MetaCyc_GHKW_2_MONOMER_2894 or MetaCyc_GHKW_2_MONOMER_2895 or MetaCyc_GHKW_2_MONOMER_2896 or MetaCyc_GHKW_2_MONOMER_2897 or MetaCyc_GHKW_2_MONOMER_2898 or MetaCyc_GHKW_2_MONOMER_2899 or MetaCyc_GHKW_2_MONOMER_2900 or MetaCyc_GHKW_2_MONOMER_2901 or MetaCyc_GHKW_2_MONOMER_2902 or MetaCyc_GHKW_2_MONOMER_2903 or MetaCyc_GHKW_2_MONOMER_2904 or MetaCyc_GHKW_2_MONOMER_2905 or MetaCyc_GHKW_2_MONOMER_2906 or MetaCyc_GHKW_2_MONOMER_2907 or MetaCyc_GHKW_2_MONOMER_2908 or MetaCyc_GHKW_2_MONOMER_2909 or MetaCyc_GHKW_2_MONOMER_2910 or MetaCyc_GHKW_2_MONOMER_2911 or MetaCyc_GHKW_2_MONOMER_2912 or MetaCyc_GHKW_2_MONOMER_2913 or MetaCyc_GHKW_2_MONOMER_2914 or MetaCyc_GHKW_2_MONOMER_2915 or MetaCyc_GHKW_2_MONOMER_2916 or MetaCyc_GHKW_2_MONOMER_2917 or MetaCyc_GHKW_2_MONOMER_2918 or MetaCyc_GHKW_2_MONOMER_2919 or MetaCyc_GHKW_2_MONOMER_2920 or MetaCyc_GHKW_2_MONOMER_2921 or MetaCyc_GHKW_2_MONOMER_2922 or MetaCyc_GHKW_2_MONOMER_2923 or MetaCyc_GHKW_2_MONOMER_2924 or MetaCyc_GHKW_2_MONOMER_2925 or MetaCyc_GHKW_2_MONOMER_2926 or MetaCyc_GHKW_2_MONOMER_2927 or MetaCyc_GHKW_2_MONOMER_2928 or MetaCyc_GHKW_2_MONOMER_2929 or MetaCyc_GHKW_2_MONOMER_2930 or MetaCyc_GHKW_2_MONOMER_2931 or MetaCyc_GHKW_2_MONOMER_2932 or MetaCyc_GHKW_2_MONOMER_2933 or MetaCyc_GHKW_2_MONOMER_2934 or MetaCyc_GHKW_2_MONOMER_2935 or MetaCyc_GHKW_2_MONOMER_2936 or MetaCyc_GHKW_2_MONOMER_2937 or MetaCyc_GHKW_2_MONOMER_2938 or MetaCyc_GHKW_2_MONOMER_2939 or MetaCyc_GHKW_2_MONOMER_2940 or MetaCyc_GHKW_2_MONOMER_2941 or MetaCyc_GHKW_2_MONOMER_2942 or MetaCyc_GHKW_2_MONOMER_2943 or MetaCyc_GHKW_2_MONOMER_2944 or MetaCyc_GHKW_2_MONOMER_2945 or MetaCyc_GHKW_2_MONOMER_2946 or MetaCyc_GHKW_2_MONOMER_2947 or MetaCyc_GHKW_2_MONOMER_2948 or MetaCyc_GHKW_2_MONOMER_2949 or MetaCyc_GHKW_2_MONOMER_2950 or MetaCyc_GHKW_2_MONOMER_2951 or MetaCyc_GHKW_2_MONOMER_2952 or MetaCyc_GHKW_2_MONOMER_2953 or MetaCyc_GHKW_2_MONOMER_2954 or MetaCyc_GHKW_2_MONOMER_2955 or MetaCyc_GHKW_2_MONOMER_2956 or MetaCyc_GHKW_2_MONOMER_2957 or MetaCyc_GHKW_2_MONOMER_2958 or MetaCyc_GHKW_2_MONOMER_2959 or MetaCyc_GHKW_2_MONOMER_2960 or MetaCyc_GHKW_2_MONOMER_2961 or MetaCyc_GHKW_2_MONOMER_2962 or MetaCyc_GHKW_2_MONOMER_2963 or MetaCyc_GHKW_2_MONOMER_2964 or MetaCyc_GHKW_2_MONOMER_2965 or MetaCyc_GHKW_2_MONOMER_2966 or MetaCyc_GHKW_2_MONOMER_2967 or MetaCyc_GHKW_2_MONOMER_2968 or MetaCyc_GHKW_2_MONOMER_2969 or MetaCyc_GHKW_1888_MONOMER | -
MNXR19661_i | RNase E degradation substrate mRNA <-> a single-stranded RNA | intracellular | 3.1.26.12 | MetaCyc_GHKW_1888_MONOMER | -
MNXR24321_i | RNase E mRNA processing substrate <-> RNase E processing product mRNA + a single-stranded RNA | intracellular | 3.1.26.12 | MetaCyc_GHKW_1888_MONOMER | -
MNXR24322_i | 5S rRNA + 2 a single-stranded RNA <-> 9S rRNA | intracellular | 3.1.26.12 | MetaCyc_GHKW_1888_MONOMER | -
MNXR24308_i | a tRNA precursor with a 5' extension <-> a single-stranded RNA + an uncharged tRNA | intracellular | 3.1.26.5 | MetaCyc_GHKW_1888_MONOMER | -
MNXR24323_i | RNase G degradation substrate mRNA <-> 2 a single-stranded RNA | intracellular | 3.1.26.12 | MetaCyc_GHKW_1888_MONOMER | -
MNXR19663_i | RNase III mRNA processing substrate <-> RNase III processing product mRNA + 2 a single-stranded RNA | intracellular | 3.1.26.3 | MetaCyc_GHKW_1888_MONOMER or MetaCyc_GHKW_1509_MONOMER | -
MNXR38002_i | a tRNA precursor with a short 3' extension <-> an uncharged tRNA + a nucleoside monophosphate | intracellular | 3.1.13.5 | - | -
MNXR38000_i | ribonucleoside diphosphate + an uncharged tRNA <-> a tRNA precursor with a short 3' extension + phosphate | intracellular | 2.7.7.56 | - | -